Model Exported from COBRA Toolbox (emilpaulitz/PCM): MetaCyc:glycolysis IV
Organism: an organism or community that the file does not name
7 reactions and 20 genes.

1. 2-phospho-D-glycerate hydro-lyase (phosphoenolpyruvate-forming) (R00658), EC 4.2.1.11
   2-Phosphoglycerate <=> H2O, water + Phosphoenolpyruvate  (chloroplast)
   Genes: EPI10_003659

2. Pyr kinase (PyrK_h), EC 2.7.1.40
   Adenosine 5-diphosphate + Phosphoenolpyruvate + H+, proton => Adenosine 5-triphosphate + Pyruvate  (chloroplast)
   Genes: (At1g32440 and At3g22960) or (At3g22960 and At5g52920)
   KEGG R00200

3. ATP:D-fructose-6-phosphate 1-phosphotransferase (R00756), EC 2.7.1.11
   Adenosine 5-triphosphate + H+, proton + D-Fructose 6-phosphate => Adenosine 5-diphosphate + Fructose 1,6-bisphosphate  (chloroplast)
   Genes: EPI10_011133 or EPI10_012815 or lcl_SMMG02000010.1_prot_KAA3458170.1_1431 or lcl_SMMG02000011.1_prot_KAA3457363.1_273

4. ATP:3-phospho-D-glycerate 1-phosphotransferase (R01512), EC 2.7.2.3
   Adenosine 5-triphosphate + 3-Phosphoglycerate <=> Adenosine 5-diphosphate + 3-Phospho-D-glyceroyl phosphate  (chloroplast)
   Genes: EPI10_002293 or lcl_SMMG02000007.1_prot_KAA3467268.1_894 or lcl_SMMG02000007.1_prot_KAA3467269.1_893

5. D-glyceraldehyde-3-phosphate:NAD+ oxidoreductase (phosphorylating) (R01061), EC 1.2.1.12, 1.2.1.59
   NAD+ + Orthophosphate + Glyceraldehyde 3-phosphate <=> NADH + H+, proton + 3-Phospho-D-glyceroyl phosphate  (chloroplast)
   Genes: EPI10_002275 or EPI10_026213 or lcl_SMMG02000005.1_prot_KAA3476108.1_3989

6. D-fructose-1,6-bisphosphate D-glyceraldehyde-3-phosphate-lyase (glycerone-phosphate-forming) (R01068), EC 4.1.2.13
   Fructose 1,6-bisphosphate <=> 4 H+, proton + Dihydroxyacetone phosphate + Glyceraldehyde 3-phosphate  (chloroplast)
   Genes: EPI10_009288 or EPI10_027717 or lcl_SMMG02000009.1_prot_KAA3461116.1_1588 or lcl_SMMG02000013.1_prot_KAA3453229.1_368

7. D-glyceraldehyde-3-phosphate aldose-ketose-isomerase (R01015), EC 5.3.1.1
   Glyceraldehyde 3-phosphate <=> Dihydroxyacetone phosphate  (chloroplast)
   Genes: EPI10_000791 or lcl_SMMG02000007.1_prot_KAA3465645.1_2533

Genes: EPI10_003659, EPI10_011133, EPI10_012815, lcl_SMMG02000010.1_prot_KAA3458170.1_1431, lcl_SMMG02000011.1_prot_KAA3457363.1_273, EPI10_000791, lcl_SMMG02000007.1_prot_KAA3465645.1_2533, EPI10_002275, EPI10_026213, lcl_SMMG02000005.1_prot_KAA3476108.1_3989, EPI10_009288, EPI10_027717, lcl_SMMG02000009.1_prot_KAA3461116.1_1588, lcl_SMMG02000013.1_prot_KAA3453229.1_368, EPI10_002293, lcl_SMMG02000007.1_prot_KAA3467268.1_894, lcl_SMMG02000007.1_prot_KAA3467269.1_893, At1g32440, At3g22960, At5g52920